One subsystem of AGORA2 Streptococcus infantis SK1076, a genome-scale metabolic model of Streptococcus infantis SK1076, version 2.01: 7 reactions and 14 genes.

1. (2E,6E)-farnesyl-diphosphate diphosphate-lyase(alpha-farnesene-forming)
   Farnesyl diphosphate <=> alpha-Farnesene + Diphosphate  (cytosol)
   Genes: HMPREF9967_RS05195 or WP_006150365.1

2. Hydroxymethylglutaryl CoA reductase (ir), EC 1.1.1.88
   2 H+ + Hydroxymethylglutaryl-CoA + 2 NADH => CoA + (R)-mevalonate + 2 NAD+  (cytosol)
   Genes: HMPREF9967_RS03735

3. Mevalonate Kinase (ATP) Cytosol
   ATP + (R)-mevalonate => (R)-5-phosphonatomevalonate(3-) + ADP + H+  (cytosol)
   Genes: (WP_006150162.1 or HMPREF9967_RS05585) or (HMPREF9967_RS03755 or WP_006149855.1)

4. Phosphomevalonate Kinase, Cytosol
   (R)-5-phosphonatomevalonate(3-) + ATP => (R)-5-Diphosphomevalonate + ADP  (cytosol)
   Genes: HMPREF9967_RS05575 or WP_006150411.1

5. Diphosphomevalonate Decarboxylase, Cytosol
   (R)-5-Diphosphomevalonate + ATP => ADP + CO2 + Isopentenyl diphosphate + phosphate  (cytosol)
   Genes: WP_006150389.1 or HMPREF9967_RS05580

6. Isopentenyl-Diphosphate D-Isomerase, EC 5.3.3.2
   Isopentenyl diphosphate <=> Dimethylallyl diphosphate  (cytosol)
   Genes: HMPREF9967_RS05570

7. Hydroxymethylglutaryl CoA synthase, EC 2.3.3.10
   CoA + H+ + Hydroxymethylglutaryl-CoA <=> Acetoacetyl-CoA + Acetyl-CoA + H2O  (cytosol)
   Genes: WP_006149947.1 or HMPREF9967_RS03730

Subsystem: Squalene and cholesterol synthesis